Cardiolipin Biosynthesis CL(a-15:0/17:0/a-17:0/24:0) (SMP0665036)

Organism: Rattus norvegicus
Category: Metabolite Pathway / Metabolic
Propagated by homology from SMP0224524

Description:
Cardiolipin (CL) is an important component of the inner mitochondrial membrane where it constitutes about 20% of the total lipid composition. It is essential for the optimal function of numerous enzymes that are involved in mitochondrial energy metabolism (Wikipedia). Cardiolipin biosynthesis occurs mainly in the mitochondria, but there also exists an alternative synthesis route for CDP-diacylglycerol that takes place in the endoplasmic reticulum. This second route may supplement this pathway. All membrane-localized enzymes are coloured dark green in the image. First, dihydroxyacetone phosphate (or glycerone phosphate) from glycolysis is used by the cytosolic enzyme glycerol-3-phosphate dehydrogenase [NAD(+)] to synthesize sn-glycerol 3-phosphate. Second, the mitochondrial outer membrane enzyme glycerol-3-phosphate acyltransferase esterifies an acyl-group to the sn-1 position of sn-glycerol 3-phosphate to form 1-acyl-sn-glycerol 3-phosphate (lysophosphatidic acid or LPA). Third, the enzyme 1-acyl-sn-glycerol-3-phosphate acyltransferase converts LPA into phosphatidic acid (PA or 1,2-diacyl-sn-glycerol 3-phosphate) by esterifying an acyl-group to the sn-2 position of the glycerol backbone. PA is then transferred to the inner mitochondrial membrane to continue cardiolipin synthesis. Fourth, magnesium-dependent phosphatidate cytidylyltransferase catalyzes the conversion of PA into CDP-diacylglycerol. Fifth, CDP-diacylglycerol--glycerol-3-phosphate 3-phosphatidyltransferase synthesizes phosphatidylglycerophosphate (PGP). Sixth, phosphatidylglycerophosphatase and protein-tyrosine phosphatase dephosphorylates PGP to form phosphatidylglycerol (PG). Last, cardiolipin synthase catalyzes the synthesis of cardiolipin by transferring a phosphatidyl group from a second CDP-diacylglycerol to PG. It requires a divalent metal cation cofactor.

References:
PMID 15057822, PMID 22673903, PMID 15489334, PMID 15632090